Reactions with no subsystem in an organism or community that the file does not name (part 2 of 2)
Subsystem of TBepi3475_SEED_model (celawson87/reverseEcology), a genome-scale metabolic model of an organism or community that the file does not name. It holds 179 reactions and 111 genes.

- 13-methyl-tetra-decanoyl-ACP + H+ + Malonyl-acyl-carrierprotein- -> 15-methyl-3-oxo-hexa-decanoyl-ACP + ACP + CO2 in the cytosol_0. 13-methyl-tetra-decanoyl-ACP:malonyl-[acyl-carrier-protein] C-acyltransferase (decarboxylating) (EC 2.3.1.0), encoded by TBepi3475_CDS_279 and TBepi3475_CDS_281.
- 15-methyl-3-oxo-hexa-decanoyl-ACP + H+ + NADPH <-> NADP + 15-methyl-3-hydroxy-hexa-decanoyl-ACP in the cytosol_0. 15-methyl-3-oxo-hexa-decanoyl-ACP:NADP+ oxidoreductase (EC 1.1.1.0), encoded by TBepi3475_CDS_6.
- 1-octadec-11-enoyl-sn-glycerol 3-phosphate + Octadecenoyl-ACP -> ACP + 1,2-dioctadec-11-enoyl-sn-glycerol 3-phosphate in the cytosol_0. 1-octadec-7-enoyl-sn-glycerol 3-phosphate O-acyltransferase (n-C18:1) (EC 2.3.1.51), encoded by TBepi3475_CDS_688 or TBepi3475_CDS_73.
- 1,2-dioctadec-11-enoyl-sn-glycerol 3-phosphate + CTP <-> CDP-1,2-dioctadec-11-enoylglycerol + PPi in the cytosol_0. CDP-diacylglycerol synthetase (n-C18:1) (EC 2.7.7.41), encoded by TBepi3475_CDS_320.
- CDP-1,2-dioctadec-11-enoylglycerol + Glycerol-3-phosphate <-> Phosphatidylglycerophosphate dioctadec-11-enoyl + CMP in the cytosol_0. Phosphatidylglycerol synthase (n-C18:1) (EC 2.7.8.5), encoded by TBepi3475_CDS_188 or TBepi3475_CDS_441 or TBepi3475_CDS_558.
- H+ + NADH + 6-methyl-trans-oct-2-enoyl-ACP -> 6-methyl-octanoyl-ACP + NAD in the cytosol_0. 6-methyl-trans-oct-2-enoyl-ACP:NAD+ oxidoreductase (A-specific) (EC 1.3.1.0), encoded by TBepi3475_CDS_7.
- H+ + 6-methyl-octanoyl-ACP + Malonyl-acyl-carrierprotein- -> ACP + CO2 + 8-methyl-3-oxo-decanoyl-ACP in the cytosol_0. 6-methyl-octanoyl-ACP:malonyl-[acyl-carrier-protein] C-acyltransferase (decarboxylating) (EC 2.3.1.0), encoded by TBepi3475_CDS_279 and TBepi3475_CDS_281.
- H+ + 8-methyl-3-oxo-decanoyl-ACP + NADPH <-> NADP + 8-methyl-3-hydroxy-decanoyl-ACP in the cytosol_0. 8-methyl-3-oxo-decanoyl-ACP:NADP+ oxidoreductase (EC 1.1.1.0), encoded by TBepi3475_CDS_6.
- 1-dodecanoyl-sn-glycerol 3-phosphate + Dodecanoyl-ACP -> 1,2-didodecanoyl-sn-glycerol 3-phosphate + ACP in the cytosol_0. 1-tetradecanoyl-sn-glycerol 3-phosphate O-acyltransferase (n-C12:0) (EC 2.3.1.51), encoded by TBepi3475_CDS_688 or TBepi3475_CDS_73.
- 1,2-didodecanoyl-sn-glycerol 3-phosphate + CTP <-> PPi + CDP-1,2-didodecanoylglycerol in the cytosol_0. CDP-diacylglycerol synthetase (n-C12:0) (EC 2.7.7.41), encoded by TBepi3475_CDS_320.
- Glycerol-3-phosphate + CDP-1,2-didodecanoylglycerol <-> Phosphatidylglycerophosphate didodecanoyl + CMP in the cytosol_0. Phosphatidylglycerol synthase (n-C12:0) (EC 2.7.8.5), encoded by TBepi3475_CDS_188 or TBepi3475_CDS_441 or TBepi3475_CDS_558.
- H+ + NADH + 10-methyl-trans-dodec-2-enoyl-ACP -> 10-methyl-dodecanoyl-ACP + NAD in the cytosol_0. 10-methyl-trans-dodec-2-enoyl-ACP:NAD+ oxidoreductase (A-specific) (EC 1.3.1.0), encoded by TBepi3475_CDS_7.
- 10-methyl-dodecanoyl-ACP + H+ + Malonyl-acyl-carrierprotein- -> ACP + CO2 + 12-methyl-3-oxo-tetra-decanoyl-ACP in the cytosol_0. 10-methyl-dodecanoyl-ACP:malonyl-[acyl-carrier-protein] C-acyltransferase (decarboxylating) (EC 2.3.1.0), encoded by TBepi3475_CDS_279 and TBepi3475_CDS_281.
- H+ + 12-methyl-3-oxo-tetra-decanoyl-ACP + NADPH <-> 12-methyl-3-hydroxy-tetra-decanoyl-ACP + NADP in the cytosol_0. 12-methyl-3-oxo-tetra-decanoyl-ACP:NADP+ oxidoreductase (EC 1.1.1.0), encoded by TBepi3475_CDS_6.
- H2O + Glycerophosphoglycerol -> Glycerol-3-phosphate + Glycerol in the cytosol_0. Glycerophosphodiester phosphodiesterase (Glycerophosphoglycerol) (EC 3.1.4.46), encoded by TBepi3475_CDS_209 or TBepi3475_CDS_78.
- Glycerol-3-phosphate + CDP-1,2-dihexadecanoylglycerol <-> Phosphatidylglycerophosphate dihexadecanoyl + CMP in the cytosol_0. Phosphatidylglycerol synthase (n-C16:0) (EC 2.7.8.5), encoded by TBepi3475_CDS_188 or TBepi3475_CDS_441 or TBepi3475_CDS_558.
- Glycerol-3-phosphate + CDP-1,2-ditetradec-7-enoylglycerol <-> Phosphatidylglycerophosphate ditetradec-7-enoyl + CMP in the cytosol_0. Phosphatidylglycerol synthase (n-C14:1) (EC 2.7.8.5), encoded by TBepi3475_CDS_188 or TBepi3475_CDS_441 or TBepi3475_CDS_558.
- Glycerol-3-phosphate + CDP-1,2-dihexadec-9-enoylglycerol <-> Phosphatidylglycerophosphate dihexadec-9-enoyl + CMP in the cytosol_0. Phosphatidylglycerol synthase (n-C16:1) (EC 2.7.8.5), encoded by TBepi3475_CDS_188 or TBepi3475_CDS_441 or TBepi3475_CDS_558.
- ALCTT <-> 2-Oxo-3-hydroxyisovalerate in the cytosol_0. 2-Acetolactate methylmutase (EC 5.4.99.3), encoded by TBepi3475_CDS_844.
- Palmitoyl-CoA + 1-hexadecanoyl-sn-glycerol 3-phosphate -> 1,2-dihexadecanoyl-sn-glycerol 3-phosphate + CoA in the cytosol_0. palmitoyl-1-acylglycerol-3-phosphate O-acyltransferase (EC 2.3.1.51), encoded by TBepi3475_CDS_688 or TBepi3475_CDS_73.
- 1,2-dihexadecanoyl-sn-glycerol 3-phosphate + CTP <-> PPi + CDP-1,2-dihexadecanoylglycerol in the cytosol_0. CDP-diacylglycerol synthetase (n-C16:0) (EC 2.7.7.41), encoded by TBepi3475_CDS_320.
- Isohexadecanoyllipoteichoic acid (n=24), linked, unsubstituted + 24 UDP-N-acetylglucosamine <-> 24 UDP + Isohexadecanoyllipoteichoic acid (n=24), linked, N-acetyl-D-glucosamine in the cytosol_0. isohexadecanoyl-lipoteichoic acid synthesis (n=24), linked, N-acetylglucosamine substituted (EC 2.7.8.-), encoded by TBepi3475_CDS_878.
- Stearoyllipoteichoic acid (n=24), linked, unsubstituted + 24 UDP-N-acetylglucosamine <-> 24 UDP + Stearoyllipoteichoic acid (n=24), linked, N-acetyl-D-glucosamine in the cytosol_0. stearoyl-lipoteichoic acid synthesis (n=24), linked, N-acetylglucosamine substituted (EC 2.7.8.-), encoded by TBepi3475_CDS_878.
- 7-methyl-trans-oct-2-enoyl-ACP + H+ + NADH -> NAD + 7-methyl-octanoyl-ACP in the cytosol_0. 7-methyl-trans-oct-2-enoyl-ACP:NAD+ oxidoreductase (A-specific) (EC 1.3.1.0), encoded by TBepi3475_CDS_7.
- H+ + Malonyl-acyl-carrierprotein- + 7-methyl-octanoyl-ACP -> 9-methyl-3-oxo-decanoyl-ACP + ACP + CO2 in the cytosol_0. 7-methyl-octanoyl-ACP:malonyl-[acyl-carrier-protein] C-acyltransferase (decarboxylating) (EC 2.3.1.0), encoded by TBepi3475_CDS_279 and TBepi3475_CDS_281.
- 9-methyl-3-oxo-decanoyl-ACP + H+ + NADPH <-> NADP + 9-methyl-3-hydroxy-decanoyl-ACP in the cytosol_0. 9-methyl-3-oxo-decanoyl-ACP:NADP+ oxidoreductase (EC 1.1.1.0), encoded by TBepi3475_CDS_6.
- H+ + NADH + 15-methyl-trans-hexa-dec-2-enoyl-ACP -> NAD + 15-methyl-hexa-decanoyl-ACP in the cytosol_0. 15-methyl-trans-hexa-dec-2-enoyl-ACP:NAD+ oxidoreductase (A-specific) (EC 1.3.1.0), encoded by TBepi3475_CDS_7.
- trdrd + H2O2 -> trdox + 2 H2O in the cytosol_0. hydrogen peroxide reductase (thioredoxin) (EC 1.11.1.-), encoded by TBepi3475_CDS_629.
- H+ + 4-methyl-trans-hex-2-enoyl-ACP + NADH -> NAD + 4-methyl-hexanoyl-ACP in the cytosol_0. 4-methyl-trans-hex-2-enoyl-ACP:NAD+ oxidoreductase (A-specific) (EC 1.3.1.0), encoded by TBepi3475_CDS_7.
- H+ + Malonyl-acyl-carrierprotein- + 4-methyl-hexanoyl-ACP -> ACP + CO2 + 6-methyl-3-oxo-octanoyl-ACP in the cytosol_0. 4-methyl-hexanoyl-ACP:malonyl-[acyl-carrier-protein] C-acyltransferase (decarboxylating) (EC 2.3.1.0), encoded by TBepi3475_CDS_279 and TBepi3475_CDS_281.
- H+ + 6-methyl-3-oxo-octanoyl-ACP + NADPH <-> 6-methyl-3-hydroxy-octanoyl-ACP + NADP in the cytosol_0. 6-methyl-3-oxo-octanoyl-ACP:NADP+ oxidoreductase (EC 1.1.1.0), encoded by TBepi3475_CDS_6.
- -> RNA transcription in the cytosol_0. RNA transcription, encoded by unknown genes and TBepi3475_CDS_288 and unknown gene and TBepi3475_CDS_238 and unknown genes and TBepi3475_CDS_452 and unknown genes and TBepi3475_CDS_86 and TBepi3475_CDS_125.
- 1-hexadecanoyl-sn-glycerol 3-phosphate + Palmitoyl-ACP -> ACP + 1,2-dihexadecanoyl-sn-glycerol 3-phosphate in the cytosol_0. 1-hexadecanoyl-sn-glycerol 3-phosphate O-acyltransferase (n-C16:0) (EC 2.3.1.51), encoded by TBepi3475_CDS_688 or TBepi3475_CDS_73.
- H+ + NADH + 12-methyl-trans-tridec-2-enoyl-ACP -> 12-methyl-tridecanoyl-ACP + NAD in the cytosol_0. 12-methyl-trans-tridec-2-enoyl-ACP:NAD+ oxidoreductase (A-specific) (EC 1.3.1.0), encoded by TBepi3475_CDS_7.
- H+ + 12-methyl-tridecanoyl-ACP + Malonyl-acyl-carrierprotein- -> ACP + CO2 + 14-methyl-3-oxo-pentadecanoyl-ACP in the cytosol_0. 12-methyl-tridecanoyl-ACP:malonyl-[acyl-carrier-protein] C-acyltransferase (decarboxylating) (EC 2.3.1.0), encoded by TBepi3475_CDS_279 and TBepi3475_CDS_281.
- H+ + 14-methyl-3-oxo-pentadecanoyl-ACP + NADPH <-> NADP + 14-methyl-3-hydroxy-pentadecanoyl-ACP in the cytosol_0. 14-methyl-3-oxo-pentadecanoyl-ACP:NADP+ oxidoreductase (EC 1.1.1.0), encoded by TBepi3475_CDS_6.
- Citrate <-> Isocitrate in the cytosol_0. citrate hydro-lyase (EC 4.2.1.3), encoded by unknown genes and TBepi3475_CDS_573.
- H+ + NADH + 2-Demethylmenaquinone 8 -> NAD + 2-Demethylmenaquinol 8 in the cytosol_0. NADH dehydrogenase (demethylmenaquinone-8 & 0 protons) (EC 1.6.5.3), encoded by TBepi3475_CDS_892.
- H+ + NADH + 9-methyl-trans-dec-2-enoyl-ACP -> 9-methyl-decanoyl-ACP + NAD in the cytosol_0. 9-methyl-trans-dec-2-enoyl-ACP:NAD+ oxidoreductase (A-specific) (EC 1.3.1.0), encoded by TBepi3475_CDS_7.
- 9-methyl-decanoyl-ACP + H+ + Malonyl-acyl-carrierprotein- -> ACP + CO2 + 11-methyl-3-oxo-dodecanoyl-ACP in the cytosol_0. 9-methyl-decanoyl-ACP:malonyl-[acyl-carrier-protein] C-acyltransferase (decarboxylating) (EC 2.3.1.0), encoded by TBepi3475_CDS_279 and TBepi3475_CDS_281.
- H+ + 11-methyl-3-oxo-dodecanoyl-ACP + NADPH <-> 11-methyl-3-hydroxy-dodecanoyl-ACP + NADP in the cytosol_0. 11-methyl-3-oxo-dodecanoyl-ACP:NADP+ oxidoreductase (EC 1.1.1.0), encoded by TBepi3475_CDS_6.
- H2O + alpha-Methyl-D-glucoside <-> D-Glucose + Methanol in the cytosol_0. beta-glucosidase (methyl-alpha-D-glucoside) (EC 3.2.1.21), encoded by TBepi3475_CDS_646.
- D-Glucose <-> D-Fructose in the cytosol_0. xylose isomerase (EC 5.3.1.5), encoded by TBepi3475_CDS_647.
- beta-Methylglucoside + H2O <-> D-Glucose + Methanol in the cytosol_0. beta-glucosidase (EC 3.2.1.21), encoded by TBepi3475_CDS_646.
- H+ + NADH + 4-methyl-trans-pent-2-enoyl-ACP -> NAD + 4-methyl-pentanoyl-ACP in the cytosol_0. 4-methyl-trans-pent-2-enoyl-ACP:NAD+ oxidoreductase (A-specific) (EC 1.3.1.0), encoded by TBepi3475_CDS_7.
- H+ + Malonyl-acyl-carrierprotein- + 4-methyl-pentanoyl-ACP -> 6-methyl-3-oxo-heptanoyl-ACP + ACP + CO2 in the cytosol_0. 4-methyl-pentanoyl-ACP:malonyl-[acyl-carrier-protein] C-acyltransferase (decarboxylating) (EC 2.3.1.0), encoded by TBepi3475_CDS_279 and TBepi3475_CDS_281.
- 6-methyl-3-oxo-heptanoyl-ACP + H+ + NADPH <-> NADP + 6-methyl-3-hydroxy-heptanoyl-ACP in the cytosol_0. 6-methyl-3-oxo-heptanoyl-ACP:NADP+ oxidoreductase (EC 1.1.1.0), encoded by TBepi3475_CDS_6.
- H+ + 6-methyl-trans-hept-2-enoyl-ACP + NADH -> NAD + 6-methyl-heptanoyl-ACP in the cytosol_0. 6-methyl-trans-hept-2-enoyl-ACP:NAD+ oxidoreductase (A-specific) (EC 1.3.1.0), encoded by TBepi3475_CDS_7.
- H+ + Malonyl-acyl-carrierprotein- + 6-methyl-heptanoyl-ACP -> 8-methyl-3-oxo-nonanoyl-ACP + ACP + CO2 in the cytosol_0. 6-methyl-heptanoyl-ACP:malonyl-[acyl-carrier-protein] C-acyltransferase (decarboxylating) (EC 2.3.1.0), encoded by TBepi3475_CDS_279 and TBepi3475_CDS_281.
- 8-methyl-3-oxo-nonanoyl-ACP + H+ + NADPH <-> 8-methyl-3-hydroxy-nonanoyl-ACP + NADP in the cytosol_0. 8-methyl-3-oxo-nonanoyl-ACP:NADP+ oxidoreductase (EC 1.1.1.0), encoded by TBepi3475_CDS_6.
- 8-methyl-trans-dec-2-enoyl-ACP + H+ + NADH -> 8-methyl-decanoyl-ACP + NAD in the cytosol_0. 8-methyl-trans-dec-2-enoyl-ACP:NAD+ oxidoreductase (A-specific) (EC 1.3.1.0), encoded by TBepi3475_CDS_7.
- 8-methyl-decanoyl-ACP + H+ + Malonyl-acyl-carrierprotein- -> ACP + CO2 + 10-methyl-3-oxo-dodecanoyl-ACP in the cytosol_0. 8-methyl-decanoyl-ACP:malonyl-[acyl-carrier-protein] C-acyltransferase (decarboxylating) (EC 2.3.1.0), encoded by TBepi3475_CDS_279 and TBepi3475_CDS_281.
- H+ + 10-methyl-3-oxo-dodecanoyl-ACP + NADPH <-> 10-methyl-3-hydroxy-dodecanoyl-ACP + NADP in the cytosol_0. 10-methyl-3-oxo-dodecanoyl-ACP:NADP+ oxidoreductase (EC 1.1.1.0), encoded by TBepi3475_CDS_6.
- 2 H2O + Arabinan -> 3 L-Arabinose in the cytosol_0. alpha-N-arabinofuranosidase (EC 3.2.1.55), encoded by TBepi3475_CDS_101.
- H+ + NADH + Menaquinone 8 -> NAD + Menaquinol 8 in the cytosol_0. NADH dehydrogenase (menaquinone-8 & 0 protons) (EC 1.6.5.3), encoded by TBepi3475_CDS_892.
- H+ + 2-C-methyl-D-erythritol2-4-cyclodiphosphate + NADH -> H2O + NAD + 1-Hydroxy-2-methyl-2-butenyl 4-diphosphate in the cytosol_0. MECDPDH, encoded by TBepi3475_CDS_325.
- GMP + dATP <-> dADP + GDP in the cytosol_0. guanylate kinase (GMP:dATP) (EC 2.7.4.8), encoded by TBepi3475_CDS_400.
- Palmitoyllipoteichoic acid (n=24), linked, unsubstituted + 24 UDP-N-acetylglucosamine <-> 24 UDP + Palmitoyllipoteichoic acid (n=24), linked, N-acetyl-D-glucosamine in the cytosol_0. palmitoyl-lipoteichoic acid synthesis (n=24), linked, N-acetylglucosamine substituted (EC 2.7.8.-), encoded by TBepi3475_CDS_878.
- Hexadecenoyl-ACP + 1-hexadec-9-enoyl-sn-glycerol 3-phosphate -> ACP + 1,2-dihexadec-9-enoyl-sn-glycerol 3-phosphate in the cytosol_0. 1-hexadec-7-enoyl-sn-glycerol 3-phosphate O-acyltransferase (n-C16:1) (EC 2.3.1.51), encoded by TBepi3475_CDS_688 or TBepi3475_CDS_73.
- 1,2-dihexadec-9-enoyl-sn-glycerol 3-phosphate + CTP <-> PPi + CDP-1,2-dihexadec-9-enoylglycerol in the cytosol_0. CDP-diacylglycerol synthetase (n-C16:1) (EC 2.7.7.41), encoded by TBepi3475_CDS_320.
- H+ + AMP + Triphosphate <-> PPi + ADP in the cytosol_0. adenylate kinase (Inorganic triphosphate) (EC 2.7.4.3), encoded by TBepi3475_CDS_907.
- H+ + NADP + Reducedferredoxin <-> Oxidizedferredoxin + NADPH in the cytosol_0. Ferredoxin:NADP+ oxidoreductase (EC 1.18.1.2), encoded by TBepi3475_CDS_95.
- Isotetradecanoyllipoteichoic acid (n=24), linked, unsubstituted + 24 UDP-N-acetylglucosamine <-> 24 UDP + Isotetradecanoyllipoteichoic acid (n=24), linked, N-acetyl-D-glucosamine in the cytosol_0. isotetradecanoyl-lipoteichoic acid synthesis (n=24), linked, N-acetylglucosamine substituted (EC 2.7.8.-), encoded by TBepi3475_CDS_878.
- Inositol 1-phosphate <-> D-glucose-6-phosphate in the cytosol_0. 1L-myo-Inositol-1-phosphate lyase (isomerizing) (EC 5.5.1.4), encoded by TBepi3475_CDS_684.
- D-glucose-6-phosphate <-> D-fructose-6-phosphate in the cytosol_0. D-Glucose-6-phosphate ketol-isomerase (EC 5.3.1.9), encoded by TBepi3475_CDS_143.
- H+ + NADH + 5-methyl-trans-hex-2-enoyl-ACP -> 5-methyl-hexanoyl-ACP + NAD in the cytosol_0. 5-methyl-trans-hex-2-enoyl-ACP:NAD+ oxidoreductase (A-specific) (EC 1.3.1.0), encoded by TBepi3475_CDS_7.
- H+ + 5-methyl-hexanoyl-ACP + Malonyl-acyl-carrierprotein- -> ACP + CO2 + 7-methyl-3-oxo-octanoyl-ACP in the cytosol_0. 5-methyl-hexanoyl-ACP:malonyl-[acyl-carrier-protein] C-acyltransferase (decarboxylating) (EC 2.3.1.0), encoded by TBepi3475_CDS_279 and TBepi3475_CDS_281.
- H+ + 7-methyl-3-oxo-octanoyl-ACP + NADPH <-> NADP + 7-methyl-3-hydroxy-octanoyl-ACP in the cytosol_0. 7-methyl-3-oxo-octanoyl-ACP:NADP+ oxidoreductase (EC 1.1.1.0), encoded by TBepi3475_CDS_6.
- Octadecanoyl-ACP + 1-octadecanoyl-sn-glycerol 3-phosphate -> ACP + 1,2-dioctadecanoyl-sn-glycerol 3-phosphate in the cytosol_0. 1-octadecanoyl-sn-glycerol 3-phosphate O-acyltransferase (n-C18:0) (EC 2.3.1.51), encoded by TBepi3475_CDS_688 or TBepi3475_CDS_73.
- Isoheptadecanoyllipoteichoic acid (n=24), linked, unsubstituted + 24 UDP-N-acetylglucosamine <-> Isoheptadecanoyllipoteichoic acid (n=24), linked, N-acetyl-D-glucosamine + 24 UDP in the cytosol_0. isoheptadecanoyl-lipoteichoic acid synthesis (n=24), linked, N-acetylglucosamine substituted (EC 2.7.8.-), encoded by TBepi3475_CDS_878.
- H+ + NADH + 11-methyl-trans-dodec-2-enoyl-ACP -> NAD + 11-methyl-dodecanoyl-ACP in the cytosol_0. 11-methyl-trans-dodec-2-enoyl-ACP:NAD+ oxidoreductase (A-specific) (EC 1.3.1.0), encoded by TBepi3475_CDS_7.
- H+ + Malonyl-acyl-carrierprotein- + 11-methyl-dodecanoyl-ACP -> 13-methyl-3-oxo-tetra-decanoyl-ACP + ACP + CO2 in the cytosol_0. 11-methyl-dodecanoyl-ACP:malonyl-[acyl-carrier-protein] C-acyltransferase (decarboxylating) (EC 2.3.1.0), encoded by TBepi3475_CDS_279 and TBepi3475_CDS_281.
- 13-methyl-3-oxo-tetra-decanoyl-ACP + H+ + NADPH <-> NADP + 13-methyl-3-hydroxy-tetra-decanoyl-ACP in the cytosol_0. 13-methyl-3-oxo-tetra-decanoyl-ACP:NADP+ oxidoreductase (EC 1.1.1.0), encoded by TBepi3475_CDS_6.
- ATP + NH3 + Undecaprenyl-diphospho-N-acetylmuramoyl-(N-acetylglucosamine)-L-alanyl-D-glutamyl-L-lysyl-D-alanyl-D-alanine -> H+ + Phosphate + Undecaprenyl-diphospho-N-acetylmuramoyl-(N-acetylglucosamine)-L-alanyl-D-glutaminyl-L-lysyl-D-alanyl-D-alanine + ADP in the cytosol_0. Undecaprenyl-diphospho-N-acetylmuramoyl-(N-acetylglucosamine)- (EC 6.3.1.2), encoded by TBepi3475_CDS_358.
- 3-Hydroxyisobutyrate + NAD <-> H+ + 3-Oxo-2-methylpropanoate + NADH in the cytosol_0. 3-Hydroxy-2-methylpropanoate:NAD+ oxidoreductase (EC 1.1.1.35), encoded by TBepi3475_CDS_572.
- H2O + NAD + Aminoacetaldehyde -> 2 H+ + NADH + Glycine in the cytosol_0. aldehyde dehydrogenase (aminoacetaldehyde, NAD), encoded by TBepi3475_CDS_16 or TBepi3475_CDS_891 or TBepi3475_CDS_109.
- gly-pro-L + H2O -> H+ + L-Proline + Glycine in the cytosol_0. aminopeptidase, encoded by (TBepi3475_CDS_589 or TBepi3475_CDS_590) or TBepi3475_CDS_906 or (TBepi3475_CDS_649 or TBepi3475_CDS_351).
- H2O + Ala-Leu -> L-Leucine + L-Alanine in the cytosol_0. aminopeptidase (EC 3.4.13.18), encoded by (TBepi3475_CDS_589 or TBepi3475_CDS_590) or TBepi3475_CDS_906 or (TBepi3475_CDS_649 or TBepi3475_CDS_351).
- 8-methyl-trans-non-2-enoyl-ACP + H+ + NADH -> 8-methyl-nonanoyl-ACP + NAD in the cytosol_0. 8-methyl-trans-non-2-enoyl-ACP:NAD+ oxidoreductase (A-specific) (EC 1.3.1.0), encoded by TBepi3475_CDS_7.
- 8-methyl-nonanoyl-ACP + H+ + Malonyl-acyl-carrierprotein- -> ACP + 10-methyl-3-oxo-undecanoyl-ACP + CO2 in the cytosol_0. 8-methyl-nonanoyl-ACP:malonyl-[acyl-carrier-protein] C-acyltransferase (decarboxylating) (EC 2.3.1.0), encoded by TBepi3475_CDS_279 and TBepi3475_CDS_281.
- H+ + 10-methyl-3-oxo-undecanoyl-ACP + NADPH <-> NADP + 10-methyl-3-hydroxy-undecanoyl-ACP in the cytosol_0. 10-methyl-3-oxo-undecanoyl-ACP:NADP+ oxidoreductase (EC 1.1.1.0), encoded by TBepi3475_CDS_6.
- 14-methyl-trans-hexa-dec-2-enoyl-ACP + H+ + NADH -> 14-methyl-hexa-decanoyl-ACP + NAD in the cytosol_0. 14-methyl-trans-hexa-dec-2-enoyl-ACP:NAD+ oxidoreductase (A-specific) (EC 1.3.1.0), encoded by TBepi3475_CDS_7.
- Tetradecenoyl-ACP + 1-tetradec-7-enoyl-sn-glycerol 3-phosphate -> ACP + 1,2-ditetradec-7-enoyl-sn-glycerol 3-phosphate in the cytosol_0. 1-tetradec-7-enoyl-sn-glycerol 3-phosphate O-acyltransferase (n-C14:1) (EC 2.3.1.51), encoded by TBepi3475_CDS_688 or TBepi3475_CDS_73.
- 1,2-ditetradec-7-enoyl-sn-glycerol 3-phosphate + CTP <-> PPi + CDP-1,2-ditetradec-7-enoylglycerol in the cytosol_0. CDP-diacylglycerol synthetase (n-C14:1) (EC 2.7.7.41), encoded by TBepi3475_CDS_320.
- Anteisopentadecanoyllipoteichoic acid (n=24), linked, unsubstituted + 24 UDP-N-acetylglucosamine <-> 24 UDP + Anteisopentadecanoyllipoteichoic acid (n=24), linked, N-acetyl-D-glucosamine in the cytosol_0. anteisopentadecanoyl-lipoteichoic acid synthesis (n=24), linked, N-acetylglucosamine substituted (EC 2.7.8.-), encoded by TBepi3475_CDS_878.
- 14-methyl-trans-pentadec-2-enoyl-ACP + H+ + NADH -> 14-methyl-pentadecanoyl-ACP + NAD in the cytosol_0. 14-methyl-trans-pentadec-2-enoyl-ACP:NAD+ oxidoreductase (A-specific) (EC 1.3.1.0), encoded by TBepi3475_CDS_7.
- 1-tetradecanoyl-sn-glycerol 3-phosphate + Myristoyl-ACP -> 1,2-ditetradecanoyl-sn-glycerol 3-phosphate + ACP in the cytosol_0. 1-tetradecanoyl-sn-glycerol 3-phosphate O-acyltransferase (n-C14:0) (EC 2.3.1.51), encoded by TBepi3475_CDS_688 or TBepi3475_CDS_73.
- Isopentadecanoyllipoteichoic acid (n=24), linked, unsubstituted + 24 UDP-N-acetylglucosamine <-> Isopentadecanoyllipoteichoic acid (n=24), linked, N-acetyl-D-glucosamine + 24 UDP in the cytosol_0. isopentadecanoyl-lipoteichoic acid synthesis (n=24), linked, N-acetylglucosamine substituted (EC 2.7.8.-), encoded by TBepi3475_CDS_878.
- 4 H+ + 4 Cytochrome c2+ + O2 <-> 2 H2O + 4 Cytochrome c3+ in the cytosol_0. Ferrocytochrome-c:oxygen oxidoreductase (EC 1.9.3.1), encoded by TBepi3475_CDS_509 or TBepi3475_CDS_901.
- S-Dihydroorotate + Menaquinone 8 -> Orotate + Menaquinol 8 in the cytosol_0. dihydroorotic acid (menaquinone-8) (EC 1.3.3.1), encoded by unknown gene and TBepi3475_CDS_398.
- Succinylbenzoyl-CoA -> 1-4-Dihydroxy-2-naphthoate + CoA in the cytosol_0. O-Succinylbenzoyl-CoA 1,4-dihydroxy-2-naphthoate-lyase (EC 4.1.3.36), encoded by TBepi3475_CDS_745.
- H2O + 5-Hydroxyisourate -> CO2 + (R)-Allantoin in the cytosol_0. rxn04132, encoded by unknown gene.
- H2O + 5-Hydroxyisourate -> Allantoin + CO2 in the cytosol_0. rxn04133, encoded by unknown gene.
- H+ <-> H_b in the extracellular_0. EX H, no gene assigned.
- 2-Hydroxyethyl-ThPP + 2-Oxobutyrate <-> 2-Aceto-2-hydroxybutanoate + TPP in the cytosol_0. (S)-2-Aceto-2-hydroxybutanoate pyruvate-lyase (carboxylating) (EC 2.2.1.6), encoded by TBepi3475_CDS_846 and TBepi3475_CDS_845.
- ALCTT + TPP <-> 2-Hydroxyethyl-ThPP + Pyruvate in the cytosol_0. 2-Acetolactate pyruvate-lyase (carboxylating) (EC 2.2.1.6), encoded by TBepi3475_CDS_846 and TBepi3475_CDS_845.
- Carboxybiotin-carboxyl-carrier protein + Acetyl-CoA -> Holo-[carboxylase] + Malonyl-CoA in the cytosol_0. Acetyl-CoA:carbon-dioxide ligase (ADP-forming) (EC 6.4.1.2), encoded by TBepi3475_CDS_232 and TBepi3475_CDS_232.
- ATP + Holo-[carboxylase] + H2CO3 <-> H+ + Phosphate + Carboxybiotin-carboxyl-carrier protein + ADP in the cytosol_0. biotin-carboxyl-carrier-protein:carbon-dioxide ligase (ADP-forming) (EC 6.3.4.14), encoded by TBepi3475_CDS_229 and TBepi3475_CDS_229 and unknown genes.